Pathway: Fluorobenzoate degradation - Shigella flexneri 8401 (serotype 5b)
KEGG pathway sfv00364
Organism: Shigella flexneri 8401 (serotype 5b) (Prokaryotes > Bacteria > Enterobacteria > Shigella)
Projected from a reference pathway through KEGG orthologs, so not all of it need apply to this organism.
Class: Metabolism > Xenobiotics biodegradation and metabolism

Reactions
  5-Fluoromuconolactone => 2-Maleylacetate. 5-Fluoromuconolactone + H2O <=> 2-Maleylacetate + Hydrofluoric acid (R08120, EC 3.1.1.45). Catalysed by carboxymethylenebutenolidase: ysgA (SFV_3668), yghYX (SFV_3052).
  4-Fluoromuconolactone => 2-Maleylacetate. 4-Fluoromuconolactone + H2O <=> 2-Maleylacetate + Hydrofluoric acid (R08121, EC 3.1.1.45). Catalysed by carboxymethylenebutenolidase: ysgA, yghYX.
